Sphingolipid metabolism in Limosilactobacillus mucosae
Subsystem of Lactobacillus mucosae strain KHPX11 (Tjmoutinho/Lactobacillus), a genome-scale metabolic model of Limosilactobacillus mucosae. It holds 4 reactions and 3 genes.
The model file names no subsystems; reactions are grouped by the subsystem or pathway that their identifiers have in BiGG, VMH, KEGG or MetaCyc, so a group may be only a fragment of its pathway.

reaction | equation | compartment | EC | gene rule | PMID
rxn11567_c: beta-D-Galactosyl-1,4-beta-D-glucosylceramide galactohydrolase | H2O + LacCer ⇌ Galactose + Glucocerebroside | cytosol | 3.2.1.23 | 97478_._21_._peg_._718 | -
rxn11587_c: Digalactosylceramide galactohydrolase | H2O + Digalactosylceramide ⇌ Galactose + Cerebroside | cytosol | 3.2.1.22 | 97478_._21_._peg_._1103 | -
rxn02821_c: Acylneuraminyl hydrolase | Neu5Ac + Cerebroside ⇌ H2O + GM4 | cytosol | 3.2.1.18 | 97478_._21_._peg_._30 | -
rxn02409_c: beta-D-Galactosyl-1,4-beta-D-glucosylceramide galactohydrolase | H2O + LacCer ⇌ beta D-Galactose + Glucocerebroside | cytosol | 3.2.1.23 | 97478_._21_._peg_._718 | -